Citrate cycle (TCA cycle) in Anaerotruncus colihominis (metagenomic species pangenome msp_0522)
Subsystem of Gut microbiome atlas model msp_0522, a genome-scale metabolic model of Anaerotruncus colihominis (metagenomic species pangenome msp_0522). It holds 9 reactions.
The model file names no subsystems; reactions are grouped by the subsystem or pathway that their identifiers have in BiGG, VMH, KEGG or MetaCyc, so a group may be only a fragment of its pathway.

1. (S)-malate:NAD+ oxidoreductase, EC 1.1.1.37
   NAD + L-Malate ⇌ NADH + Oxaloacetate + H+  (cytosol)

2. Pyruvate:carbon-dioxide ligase (ADP-forming), EC 6.4.1.1
   ATP + Pyruvate + H2CO3 ⇌ ADP + Phosphate + Oxaloacetate + H+  (cytosol)

3. Citrate oxaloacetate-lyase ((pro-3S)-CH2COO- -> acetyl-CoA), EC 2.3.3.1, 2.3.3.3, 4.1.3.7
   H2O + Acetyl-CoA + Oxaloacetate → CoA + H+ + Citrate  (cytosol)

4. citrate hydro-lyase, EC 4.2.1.3, 4.2.1.4
   Citrate ⇌ H2O + cis-Aconitate  (cytosol)

5. isocitrate hydro-lyase, EC 4.2.1.3
   Isocitrate ⇌ H2O + cis-Aconitate  (cytosol)

6. Isocitrate:NAD+ oxidoreductase (decarboxylating), EC 1.1.1.41, 1.1.1.286
   NAD + Isocitrate → NADH + CO2 + 2-Oxoglutarate  (cytosol)

7. 2-oxoglutarate:ferredoxin oxidoreductase (decarboxylating), EC 1.2.7.3
   CoA + 2-Oxoglutarate + 2 Oxidizedferredoxin → CO2 + 2 H+ + Succinyl-CoA + 2 Reducedferredoxin  (cytosol)

8. (S)-Malate hydro-lyase, EC 4.2.1.2
   L-Malate ⇌ H2O + Fumarate  (cytosol)

9. Succinate:ubiquinone oxidoreductase, EC 1.3.5.1
   Succinate + Q ⇌ Fumarate + QH2  (cytosol)